One subsystem of filtered-Reactions.tbl (DriesClose/Validation-PaRMMoSaHN), a genome-scale metabolic model of an organism or community that the file does not name: 5 reactions and 1 gene.

1. GTP 7,8-8,9-dihydrolase, EC 3.5.4.16
   H2O + GTP → 2 H+ + Formate + 7,8-Dihydroneopterin 3'-triphosphate  (cytosol)
   Genes: KDHFCO_07010

2. formamidopyrimidine nucleoside triphosphate amidohydrolase, EC 3.5.4.16
   H2O + Formamidopyrimidine nucleoside triphosphate ⇌ H+ + Formate + 2,5-Diaminopyrimidine nucleoside triphosphate  (cytosol)
   Genes: KDHFCO_07010

3. 2,5-Diaminopyrimidine nucleoside triphosphate mutase, EC 3.5.4.16
   2,5-Diaminopyrimidine nucleoside triphosphate ⇌ 2,5-Diamino-6-(5'-triphosphoryl-3',4'-trihydroxy-2'-oxopentyl)- amino-4-oxopyrimidine  (cytosol)
   Genes: KDHFCO_07010

4. 2-Amino-4-hydroxy-6-(erythro-1,2,3-trihydroxypropyl) dihydropteridine triphosphate hydrolase, EC 3.5.4.16
   2,5-Diamino-6-(5'-triphosphoryl-3',4'-trihydroxy-2'-oxopentyl)- amino-4-oxopyrimidine → H2O + 7,8-Dihydroneopterin 3'-triphosphate  (cytosol)
   Genes: KDHFCO_07010

5. GTP 8,9-hydrolase, EC 3.5.4.16
   H2O + GTP → H+ + Formamidopyrimidine nucleoside triphosphate  (cytosol)
   Genes: KDHFCO_07010

Subsystem: threo-tetrahydrobiopterin biosynthesis